Phospholipid Biosynthesis CL(16:0/16:1(9Z)/18:1(9Z)/16:1(9Z)) (SMP0121656, PW122964)

Organism: Pseudomonas aeruginosa
Category: Metabolite Pathway / Metabolic
Propagated by homology from SMP0001345

Description
Phospholipids are membrane components in P. aeruginosa. All phospholipids contain sn-glycerol-3-phosphate esterified with fatty acids at the sn-1 and sn-2 positions. The reaction starts from a glycerone phosphate (dihydroxyacetone phosphate) produced in glycolysis. The glycerone phosphate is transformed into an sn-glycerol 3-phosphate (glycerol 3 phosphate) by NADPH-driven glycerol-3-phosphate dehydrogenase. sn-Glycerol 3-phosphate is transformed to a 1-acyl-sn-glycerol 3-phosphate (lysophosphatidic acid). This can be achieved by an sn-glycerol-3-phosphate acyltransferase that interacts either with a long-chain acyl-CoA or with an acyl-[acp]. The 1-acyl-sn-glycerol 3-phosphate is transformed into a 1,2-diacyl-sn-glycerol 3-phosphate (phosphatidic acid) through a 1-acylglycerol-3-phosphate O-acyltransferase. This compound is then converted into a CPD-diacylglycerol through a CTP phosphatidate cytididyltransferase. CPD-diacylglycerol can be transformed either into an L-1-phosphatidylserine or an L-1-phosphatidylglycerol-phosphate through a phosphatidylserine synthase or a phosphatidylglycerophosphate synthase, respectively. The L-1-phosphatidylserine transforms into L-1-phosphatidylethanolamine through a phosphatidylserine decarboxylase. On the other hand, L-1-phosphatidylglycerol-phosphate gets transformed into an L-1-phosphatidyl-glycerol through a phosphatidylglycerophosphatase. These 2 products combine to produce a cardiolipin and an ethanolamine. The L-1 phosphatidyl-glycerol can also interact with cardiolipin synthase resulting in a glycerol and a cardiolipin.

Steps
1. Dihydroxyacetone phosphate + Hydrogen Ion + NADPH => NADP + Glycerol 3-phosphate; catalyst: glycerol-3-phosphate dehydrogenase (aerobic); EC 1.1.1.94
2. CDP-DG(18:1(9Z)/16:1(9Z)) + Glycerol 3-phosphate => Cytidine monophosphate + PGP(18:1(9Z)/16:1(9Z)) + Hydrogen Ion; EC 2.7.8.5
3. PGP(18:1(9Z)/16:1(9Z)) + Water => PG(18:1(9Z)/16:1(9Z)) + Phosphate; catalyst: phosphatidylglycerophosphatase
4. PG(16:0/16:1(9Z)) + PG(18:1(9Z)/16:1(9Z)) => Glycerol + CL(16:0/16:1(9Z)/18:1(9Z)/16:1(9Z)); catalyst: cardiolipin synthase (clsA); EC 2.7.8.-
5. acyl-[acp] + Glycerol 3-phosphate => a holo-[acyl-carrier protein] + LPA(16:0/0:0); catalyst: Glycerol-3-phosphate acyltransferase (plsB); EC 2.3.1.15
6. LPA(16:0/0:0) + Palmitoleyl-CoA => Coenzyme A + PA(16:0/16:1(9Z))
7. PA(16:0/16:1(9Z)) + Cytidine triphosphate + Hydrogen Ion => CDP-DG(16:0/16:1(9Z)) + Pyrophosphate
8. CDP-DG(16:0/16:1(9Z)) + L-Serine => Cytidine monophosphate + PS(16:0/16:1(9Z)) + Hydrogen Ion
9. PS(16:0/16:1(9Z)) + Hydrogen Ion => PE(16:0/16:1(9Z)) + Carbon dioxide; catalyst: Phosphatidylserine decarboxylase proenzyme (psd)
10. PE(16:0/16:1(9Z)) + PG(18:1(9Z)/16:1(9Z)) => Ethanolamine + CL(16:0/16:1(9Z)/18:1(9Z)/16:1(9Z))
11. LPA(16:0/0:0) + acyl-[acp] => a holo-[acyl-carrier protein] + PA(16:0/16:1(9Z)); EC 2.3.1.51
12. Palmityl-CoA + Glycerol 3-phosphate => Coenzyme A + LPA(16:0/0:0); catalyst: Glycerol-3-phosphate acyltransferase (plsB)

Linked pathways
Glycolysis and Pyruvate Dehydrogenase (SMP0000807) via Dihydroxyacetone phosphate

Proteins
Cardiolipin synthase A (clsA, B7V5T6); acyl-[acp]; Phosphatidylserine decarboxylase proenzyme (psd, A6VD70); Glycerol-3-phosphate acyltransferase (plsB, B7V2U0)

Metabolites
CDP-DG(16:0/16:1(9Z)); CDP-DG(18:1(9Z)/16:1(9Z)); CL(16:0/16:1(9Z)/18:1(9Z)/16:1(9Z)); Carbon dioxide; Coenzyme A; Cytidine monophosphate; Cytidine triphosphate; Dihydroxyacetone phosphate; Ethanolamine; Glycerol; Glycerol 3-phosphate; Hydrogen Ion; L-Serine; LPA(16:0/0:0); NADP; NADPH; PA(16:0/16:1(9Z)); PE(16:0/16:1(9Z)); PG(16:0/16:1(9Z)); PG(18:1(9Z)/16:1(9Z)); PGP(18:1(9Z)/16:1(9Z)); PS(16:0/16:1(9Z)); Palmitoleyl-CoA; Palmityl-CoA; Phosphate; Pyrophosphate; Water; a holo-[acyl-carrier protein]

References
PMID 17038190, PMID 28767643, PMID 8654980, PMID 10984043, PMID 19047519